A KEGG organism pathway
Organism: Escherichia coli O103:H2 12009 (EHEC) (Prokaryotes > Bacteria > Enterobacteria > Escherichia)
Genes are placed on KEGG's reference pathway by orthology. The organism may not use every step.

Genes:
* rpsA (ECO103_0954): 30S ribosomal subunit protein S1 [K02945]
* rpsB (ECO103_0167): 30S ribosomal subunit protein S2 [K02967]
* rpsC (ECO103_4046): 30S ribosomal subunit protein S3 [K02982]
* rpsD (ECO103_4028): 30S ribosomal subunit protein S4 [K02986]
* rpsE (ECO103_4035): 30S ribosomal subunit protein S5 [K02988]
* rpsF (ECO103_4993): 30S ribosomal subunit protein S6 [K02990]
* rpsG (ECO103_4059): 30S ribosomal subunit protein S7 [K02992]
* rpsH (ECO103_4038): 30S ribosomal subunit protein S8 [K02994]
* rpsI (ECO103_3971): 30S ribosomal subunit protein S9 [K02996]
* rpsJ (ECO103_4053): 30S ribosomal subunit protein S10 [K02946]
* rpsK (ECO103_4029): 30S ribosomal subunit protein S11 [K02948]
* rpsL (ECO103_4060): 30S ribosomal subunit protein S12 [K02950]
* rpsM (ECO103_4030): 30S ribosomal subunit protein S13 [K02952]
* rpsN (ECO103_4039): 30S ribosomal subunit protein S14 [K02954]
* rpsO (ECO103_3914): 30S ribosomal subunit protein S15 [K02956]
* rpsP (ECO103_3183): 30S ribosomal subunit protein S16 [K02959]
* rpsQ (ECO103_4043): 30S ribosomal subunit protein S17 [K02961]
* rpsR (ECO103_4994): 30S ribosomal subunit protein S18 [K02963]
* rpsS (ECO103_4048): 30S ribosomal subunit protein S19 [K02965]
* rpsT (ECO103_0024): 30S ribosomal subunit protein S20 [K02968]
* rpsU (ECO103_3745): 30S ribosomal subunit protein S21 [K02970]
* rplA (ECO103_4733): 50S ribosomal subunit protein L1 [K02863]
* rplB (ECO103_4049): 50S ribosomal subunit protein L2 [K02886]
* rplC (ECO103_4052): 50S ribosomal subunit protein L3 [K02906]
* rplD (ECO103_4051): 50S ribosomal subunit protein L4 [K02926]
* rplE (ECO103_4040): 50S ribosomal subunit protein L5 [K02931]
* rplF (ECO103_4037): 50S ribosomal subunit protein L6 [K02933]
* rplL (ECO103_4735): 50S ribosomal subunit protein L7/L12 [K02935]
* rplI (ECO103_4995): 50S ribosomal subunit protein L9 [K02939]
* rplJ (ECO103_4734): 50S ribosomal subunit protein L10 [K02864]
* rplK (ECO103_4732): 50S ribosomal subunit protein L11 [K02867]
* rplM (ECO103_3972): 50S ribosomal subunit protein L13 [K02871]
* rplN (ECO103_4042): 50S ribosomal subunit protein L14 [K02874]
* rplO (ECO103_4033): 50S ribosomal subunit protein L15 [K02876]
* rplP (ECO103_4045): 50S ribosomal subunit protein L16 [K02878]
* rplQ (ECO103_4026): 50S ribosomal subunit protein L17 [K02879]
* rplR (ECO103_4036): 50S ribosomal subunit protein L18 [K02881]
* rplS (ECO103_3180): 50S ribosomal subunit protein L19 [K02884]
* rplT (ECO103_1907): 50S ribosomal subunit protein L20 [K02887]
* rplU (ECO103_3933): 50S ribosomal subunit protein L21 [K02888]
* rplV (ECO103_4047): 50S ribosomal subunit protein L22 [K02890]
* rplW (ECO103_4050): 50S ribosomal subunit protein L23 [K02892]
* rplX (ECO103_4041): 50S ribosomal subunit protein L24 [K02895]
* rplY (ECO103_2662): 50S ribosomal subunit protein L25 [K02897]
* rpmA (ECO103_3932): 50S ribosomal subunit protein L27 [K02899]
* rpmB (ECO103_4545): 50S ribosomal subunit protein L28 [K02902]
* rpmC (ECO103_4044): 50S ribosomal subunit protein L29 [K02904]
* rpmD (ECO103_4034): 50S ribosomal subunit protein L30 [K02907]
* ECO103_3787: ribosomal proteinL31-like protein [K02909]
* ykgM (ECO103_0274): RpmE (L31) paralog [K02909]
* rpmE (ECO103_4592): 50S ribosomal subunit protein L31 [K02909]
* rpmF (ECO103_1134): 50S ribosomal subunit protein L32 [K02911]
* rpmG (ECO103_4546): 50S ribosomal subunit protein L33 [K02913]
* rpmH (ECO103_4455): 50S ribosomal subunit protein L34 [K02914]
* rpmI (ECO103_1908): 50S ribosomal subunit protein L35 [K02916]
* ykgO (ECO103_0273): RpmJ (L36) paralog [K02919]
* rpmJ (ECO103_4031): 50S ribosomal subunit protein L36 [K02919]
* rrsH (ECO103_rRNA01): 16S ribosomal RNA [K01977]
* rrsD (ECO103_rRNA10): 16S ribosomal RNA [K01977]
* rrsA (ECO103_rRNA13): 16S ribosomal RNA [K01977]
* rrsG (ECO103_rRNA06): 16S ribosomal RNA [K01977]
* rrsE (ECO103_rRNA20): 16S ribosomal RNA [K01977]
* rrsB (ECO103_rRNA17): 16S ribosomal RNA [K01977]
* rrsC (ECO103_rRNA16): 16S ribosomal RNA [K01977]
* rrlG (ECO103_rRNA05): 23S ribosomal RNA [K01980]
* rrlB (ECO103_rRNA18): 23S ribosomal RNA [K01980]
* rrlE (ECO103_rRNA21): 23S ribosomal RNA [K01980]
* rrlD (ECO103_rRNA09): 23S ribosomal RNA [K01980]
* rrlA (ECO103_rRNA12): 23S ribosomal RNA [K01980]
* rrlH (ECO103_rRNA02): 23S ribosomal RNA [K01980]
* rrlC (ECO103_rRNA15): 23S ribosomal RNA [K01980]
* rrfG (ECO103_rRNA04): 5S ribosomal RNA [K01985]
* rrfA (ECO103_rRNA11): 5S ribosomal RNA [K01985]
* rrfE (ECO103_rRNA22): 5S ribosomal RNA [K01985]
* rrfC (ECO103_rRNA14): 5S ribosomal RNA [K01985]
* rrfD (ECO103_rRNA08): 5S ribosomal RNA [K01985]
* rrfB (ECO103_rRNA19): 5S ribosomal RNA [K01985]
* rrfH (ECO103_rRNA03): 5S ribosomal RNA [K01985]
* rrfF (ECO103_rRNA07): 5S ribosomal RNA [K01985]

The pathway described above: Ribosome - Escherichia coli O103:H2 12009 (EHEC)
KEGG pathway eoh03010
Class: Genetic Information Processing > Translation
